Pathway: Phenylalanine, tyrosine and tryptophan biosynthesis - Rhodococcus sp. B7740
KEGG pathway rhb00400
Organism: Rhodococcus sp. B7740 (Prokaryotes > Bacteria > Actinomycetota > Rhodococcus)
Projected from a reference pathway through KEGG orthologs, so not all of it need apply to this organism.
Class: Metabolism > Amino acid metabolism

[Shikimate pathway, phosphoenolpyruvate + erythrose-4P => chorismate (module M00022, complete in this genome)]
1. Phosphoenolpyruvate + D-Erythrose 4-phosphate => 2-Dehydro-3-deoxy-D-arabino-heptonate 7-phosphate. Phosphoenolpyruvate + D-Erythrose 4-phosphate + H2O <=> 2-Dehydro-3-deoxy-D-arabino-heptonate 7-phosphate + Orthophosphate (R01826, EC 2.5.1.54). Catalysed by 3-deoxy-7-phosphoheptulonate synthase: NY08_677, NY08_2583.
2. 2-Dehydro-3-deoxy-D-arabino-heptonate 7-phosphate => 3-Dehydroquinate. 2-Dehydro-3-deoxy-D-arabino-heptonate 7-phosphate <=> 3-Dehydroquinate + Orthophosphate (R03083, EC 4.2.3.4). Catalysed by 3-dehydroquinate synthase: NY08_1141.
3. 3-Dehydroquinate <=> 3-Dehydroshikimate. 3-Dehydroquinate <=> 3-Dehydroshikimate + H2O (R03084, EC 4.2.1.10). Catalysed by 3-dehydroquinate dehydratase II: NY08_4902.
4. 3-Dehydroshikimate <=> Shikimate. Shikimate + NADP+ <=> 3-Dehydroshikimate + NADPH + H+ (R02413, EC 1.1.1.25). Catalysed by shikimate dehydrogenase: NY08_224.
5. Shikimate => Shikimate 3-phosphate. ATP + Shikimate <=> ADP + Shikimate 3-phosphate (R02412, EC 2.7.1.71). Catalysed by shikimate kinase: NY08_1142.
6. Shikimate 3-phosphate <=> 5-O-(1-Carboxyvinyl)-3-phosphoshikimate. Phosphoenolpyruvate + Shikimate 3-phosphate <=> Orthophosphate + 5-O-(1-Carboxyvinyl)-3-phosphoshikimate (R03460, EC 2.5.1.19). Catalysed by 3-phosphoshikimate 1-carboxyvinyltransferase: NY08_1656.
7. 5-O-(1-Carboxyvinyl)-3-phosphoshikimate => Chorismate. 5-O-(1-Carboxyvinyl)-3-phosphoshikimate <=> Chorismate + Orthophosphate (R01714, EC 4.2.3.5). Catalysed by chorismate synthase: NY08_1143.

[Tryptophan biosynthesis, chorismate => tryptophan (module M00023, partly present)]
1. Chorismate => Anthranilate. Chorismate + Ammonia <=> Anthranilate + Pyruvate + H2O (R00985, EC 4.1.3.27). Catalysed by anthranilate synthase component I: NY08_774. Alternatively: Chorismate + L-Glutamine <=> Anthranilate + Pyruvate + L-Glutamate (R00986, EC 4.1.3.27). Catalysed by anthranilate synthase component I: NY08_774.
2. Anthranilate <=> N-(5-Phospho-D-ribosyl)anthranilate. N-(5-Phospho-D-ribosyl)anthranilate + Diphosphate <=> Anthranilate + 5-Phospho-alpha-D-ribose 1-diphosphate (R01073, EC 2.4.2.18). Catalysed by anthranilate phosphoribosyltransferase: NY08_658.
3. N-(5-Phospho-D-ribosyl)anthranilate <=> 1-(2-Carboxyphenylamino)-1-deoxy-D-ribulose 5-phosphate (R03509, EC 5.3.1.24). Catalysed by phosphoribosyl isomerase A: NY08_768.
4. 1-(2-Carboxyphenylamino)-1-deoxy-D-ribulose 5-phosphate <=> Indoleglycerol phosphate. 1-(2-Carboxyphenylamino)-1-deoxy-D-ribulose 5-phosphate <=> Indoleglycerol phosphate + CO2 + H2O (R03508, EC 4.1.1.48). Catalysed by indole-3-glycerol phosphate synthase: NY08_776.
5. Indoleglycerol phosphate <=> L-Tryptophan. L-Serine + Indoleglycerol phosphate <=> L-Tryptophan + D-Glyceraldehyde 3-phosphate + H2O (R02722, EC 4.2.1.20). Catalysed by tryptophan synthase alpha chain: NY08_778; tryptophan synthase beta chain: NY08_777.

[Phenylalanine biosynthesis, chorismate => phenylpyruvate => phenylalanine (module M00024, partly present)]
1. Chorismate <=> Prephenate (R01715, EC 5.4.99.5). Catalysed by chorismate mutase: NY08_2428, NY08_166.
2. Prephenate => Phenylpyruvate. Prephenate <=> Phenylpyruvate + H2O + CO2 (R01373, EC 4.2.1.51). Catalysed by prephenate dehydratase: NY08_3874.
3. Phenylpyruvate <=> L-Phenylalanine. L-Phenylalanine + 2-Oxoglutarate <=> Phenylpyruvate + L-Glutamate (R00694, EC 2.6.1.9). Catalysed by histidinol-phosphate aminotransferase: NY08_607, NY08_762, NY08_3957.

[Tyrosine biosynthesis, chorismate => HPP => tyrosine (module M00025, partly present)]
1. Chorismate <=> Prephenate. Reaction R01715 (NY08_2428, NY08_166), as in step 1 of module M00024.
2. Prephenate <=> 3-(4-Hydroxyphenyl)pyruvate. Prephenate + NAD+ <=> 3-(4-Hydroxyphenyl)pyruvate + CO2 + NADH + H+ (R01728, EC 1.3.1.12). Catalysed by prephenate dehydrogenase: NY08_4113.
3. 3-(4-Hydroxyphenyl)pyruvate <=> L-Tyrosine. L-Tyrosine + 2-Oxoglutarate <=> 3-(4-Hydroxyphenyl)pyruvate + L-Glutamate (R00734, EC 2.6.1.9). Catalysed by histidinol-phosphate aminotransferase: NY08_607, NY08_762, NY08_3957.

[Further reactions]
  L-Arogenate => L-Phenylalanine. L-Arogenate <=> L-Phenylalanine + H2O + CO2 (R00691, EC 4.2.1.51). Catalysed by prephenate dehydratase: NY08_3874.
  3-Dehydroshikimate => 3,4-Dihydroxybenzoate. 3-Dehydroshikimate <=> 3,4-Dihydroxybenzoate + H2O (R01627, EC 4.2.1.118). Catalysed by 3-dehydroshikimate dehydratase: NY08_389.
  Shikimate <=> 3-Dehydroshikimate. Shikimate + NAD+ <=> 3-Dehydroshikimate + NADH + H+ (R06847, EC 1.1.1.24). Catalysed by quinate/shikimate dehydrogenase (NAD+): NY08_388.
  Indoleglycerol phosphate <=> Indole. Indoleglycerol phosphate <=> Indole + D-Glyceraldehyde 3-phosphate (R02340, EC 4.2.1.20). Catalysed by tryptophan synthase alpha chain: NY08_778; tryptophan synthase beta chain: NY08_777.
  Indole => L-Tryptophan. L-Serine + Indole <=> L-Tryptophan + H2O (R00674, EC 4.2.1.20). Catalysed by tryptophan synthase alpha chain: NY08_778; tryptophan synthase beta chain: NY08_777.
  Quinate <=> 3-Dehydroquinate. Quinate + NAD+ <=> 3-Dehydroquinate + NADH + H+ (R01872, EC 1.1.1.24). Catalysed by quinate/shikimate dehydrogenase (NAD+): NY08_388.

[Modules complete in this genome]
  Shikimate pathway, phosphoenolpyruvate + erythrose-4P => chorismate (M00022)
